gapfilled_cpd00001_c0 (C-CoMP-STC/GEM-mit1002): Thiamine metabolism
Organism: an organism or community that the file does not name
7 reactions and 4 genes.
The model file names no subsystems; reactions are grouped by the subsystem or pathway that their identifiers have in BiGG, VMH, KEGG or MetaCyc, so a group may be only a fragment of its pathway.

- ATP + Toxopyrimidine -> ADP + H+ + 4-Amino-5-phosphomethyl-2-methylpyrimidine in the cytosol. ATP:4-amino-5-hydroxymethyl-2-methylpyrimidine 5-phosphotransferase (EC 2.7.1.49), encoded by 91.
- ATP + H+ + 4-Amino-5-phosphomethyl-2-methylpyrimidine -> ADP + 4-Amino-2-methyl-5-diphosphomethylpyrimidine in the cytosol. ATP:4-amino-2-methyl-5-phosphomethylpyrimidine phosphotransferase (EC 2.7.4.7), encoded by 91.
- 4-Methyl-5--2-phosphoethyl-thiazole + 4-Amino-2-methyl-5-diphosphomethylpyrimidine -> PPi + Thiamine phosphate in the cytosol. 2-methyl-4-amino-5-hydroxymethylpyrimidine-diphosphate:4-methyl-5-(2-phosphoethyl)-thiazole 2-methyl-4-aminopyridine-5-methenyltransferase (EC 2.5.1.3), encoded by 91.
- ATP + H+ + Thiamine phosphate -> ADP + TPP in the cytosol. ATP:thiamin-phosphate phosphotransferase (EC 2.7.4.16), encoded by 2605.
- 2 H+ + 4-Amino-2-methyl-5-diphosphomethylpyrimidine + 2-(2-Carboxy-4-methylthiazol-5-yl)ethyl phosphate -> CO2 + PPi + Thiamine phosphate in the cytosol. thiamine-phosphate diphosphorylase (EC 2.5.1.3), encoded by 91.
- S-Adenosyl-L-methionine + AIR <-> Formate + L-Methionine + H+ + CO + 4-Amino-5-phosphomethyl-2-methylpyrimidine + 5'-Deoxyadenosine in the cytosol. thiC (gene name) (EC 4.1.99.17), encoded by 92.
- Pyruvate + H+ + Glyceraldehyde3-phosphate -> CO2 + 1-deoxy-D-xylulose5-phosphate in the cytosol. 1-Deoxy-D-xylulose-5-phosphate pyruvate-lyase (carboxylating) (EC 2.2.1.7), encoded by 2603.